De Novo Triacylglycerol Biosynthesis TG(8:0/18:0/i-20:0) (SMP0102869, PW103909)

Organism: Mus musculus
Category: Metabolic

Description:
A triglyceride (TG, triacylglycerol, TAG, or triacylglyceride) is an ester derived from glycerol and three fatty acids. Triglycerides are the main constituents of body fat in humans and other animals, as well as vegetable fat. They are also present in the blood to enable the bidirectional transference of adipose fat and blood glucose from the liver, and are a major component of human skin oils (Wikipedia). De novo biosynthesis of triglycerides is also known as the phosphatidic acid pathway, and it is mainly associated with the liver and adipose tissue. All membrane-localized enzymes are coloured dark green in the image. First, dihydroxyacetone phosphate (or glycerone phosphate) from glycolysis is used by the cytosolic enzyme glycerol-3-phosphate dehydrogenase [NAD(+)] to synthesize sn-glycerol 3-phosphate. Second, the mitochondrial outer membrane enzyme glycerol-3-phosphate acyltransferase esterifies an acyl-group to the sn-1 position of sn-glycerol 3-phosphate to form 1-acyl-sn-glycerol 3-phosphate (lysophosphatidic acid or LPA). The next three steps are localized to the endoplasmic reticulum membrane. The enzyme 1-acyl-sn-glycerol-3-phosphate acyltransferase converts LPA into phosphatidic acid (1,2-diacyl-sn-glycerol 3-phosphate) by esterifying an acyl-group to the sn-2 position of the glycerol backbone. Next, magnesium-dependent phosphatidate phosphatase catalyzes the conversion of phosphatidic acid into diacylglycerol. Last, the enzyme diacylglycerol O-acyltransferase synthesizes triacylglycerol from diacylglycerol and a fatty acyl-CoA.

Reactions:
1. NADH + Dihydroxyacetone phosphate + Hydrogen Ion => NAD + Glycerol 3-phosphate; catalysed by Glycerol-3-phosphate dehydrogenase [NAD(+)], cytoplasmic (Gpd1)
2. Octanoyl-CoA + Glycerol 3-phosphate => Coenzyme A + LPA(8:0/0:0); catalysed by Glycerol-3-phosphate acyltransferase 1, mitochondrial (Gpam)
3. Transport: LPA(8:0/0:0) [Mitochondrial Outer Membrane] => LPA(8:0/0:0) [Endoplasmic Reticulum Membrane]
4. LPA(8:0/0:0) + Stearoyl-CoA => Coenzyme A + PA(8:0/18:0); catalysed by 1-acyl-sn-glycerol-3-phosphate acyltransferase beta (Agpat2)
5. Water + PA(8:0/18:0) => DG(8:0/18:0/0:0) + Phosphate; catalysed by Phosphatidate phosphatase LPIN1 (Lpin1)
6. DG(8:0/18:0/0:0) + Isoeicosanoyl-CoA => Coenzyme A + TG(8:0/18:0/i-20:0); catalysed by Diacylglycerol O-acyltransferase 1 (Dgat1)

Linked pathways:
Glycolysis via Dihydroxyacetone phosphate

Proteins:
Diacylglycerol O-acyltransferase 1 (Dgat1, Q9Z2A7); Glycerol-3-phosphate acyltransferase 1, mitochondrial (Gpam, Q61586); Phosphatidate phosphatase LPIN1 (Lpin1, Q91ZP3); 1-acyl-sn-glycerol-3-phosphate acyltransferase beta (Agpat2, Q8K3K7); Glycerol-3-phosphate dehydrogenase [NAD(+)], cytoplasmic (Gpd1, P13707)

Metabolites:
Coenzyme A; DG(8:0/18:0/0:0); Dihydroxyacetone phosphate; Glycerol 3-phosphate; Hydrogen Ion; Isoeicosanoyl-CoA; LPA(8:0/0:0); NAD; NADH; Octanoyl-CoA; PA(8:0/18:0); Phosphate; Stearoyl-CoA; TG(8:0/18:0/i-20:0); Water